A KEGG organism pathway
Organism: Arcobacter defluvii (Prokaryotes > Bacteria > Campylobacterota > Arcobacter) (part 2 of 6)
Derived from the reference map by orthology, which does not show that the pathway is active here.

Reaction sequence 9
2) dADP <=> dATP. ATP + dADP <=> ADP + dATP (R01137, EC 2.7.4.6). Catalysed by nucleoside-diphosphate kinase: ndk (ADFLV_0422).
3) New starting compound: GDP <=> dGDP. dGDP + Thioredoxin disulfide + H2O <=> GDP + Thioredoxin (R02019, EC 1.17.4.1). Catalysed by ribonucleoside-diphosphate reductase alpha chain: nrdA; ribonucleoside-diphosphate reductase beta chain: nrdB.
4) dGDP <=> dGTP. ATP + dGDP <=> ADP + dGTP (R01857, EC 2.7.4.6). Catalysed by nucleoside-diphosphate kinase: ndk.
5) New starting compound: CDP <=> dCDP. dCDP + Thioredoxin disulfide + H2O <=> Thioredoxin + CDP (R02024, EC 1.17.4.1). Catalysed by ribonucleoside-diphosphate reductase alpha chain: nrdA; ribonucleoside-diphosphate reductase beta chain: nrdB.
6) dCDP <=> dCTP. ATP + dCDP <=> ADP + dCTP (R02326, EC 2.7.4.6). Catalysed by nucleoside-diphosphate kinase: ndk.
7) New starting compound: UDP <=> dUDP. dUDP + Thioredoxin disulfide + H2O <=> Thioredoxin + UDP (R02018, EC 1.17.4.1). Catalysed by ribonucleoside-diphosphate reductase alpha chain: nrdA; ribonucleoside-diphosphate reductase beta chain: nrdB.
8) dUDP <=> dUTP. ATP + dUDP <=> ADP + dUTP (R02331, EC 2.7.4.6). Catalysed by nucleoside-diphosphate kinase: ndk.

Reaction sequence 10
1) Oxaloacetate <=> Phosphoenolpyruvate. ATP + Oxaloacetate <=> ADP + Phosphoenolpyruvate + CO2 (R00341, EC 4.1.1.49). Catalysed by phosphoenolpyruvate carboxykinase (ATP): pckA (ADFLV_1589).
2) Phosphoenolpyruvate <=> 2-Phospho-D-glycerate. 2-Phospho-D-glycerate <=> Phosphoenolpyruvate + H2O (R00658, EC 4.2.1.11). Catalysed by enolase 1/2/3: eno (ADFLV_2839).
3) 2-Phospho-D-glycerate <=> 3-Phospho-D-glycerate (R01518, EC 5.4.2.12). Catalysed by 2,3-bisphosphoglycerate-independent phosphoglycerate mutase: pgm (ADFLV_2594).
4) 3-Phospho-D-glycerate <=> 3-Phospho-D-glyceroyl phosphate. ATP + 3-Phospho-D-glycerate <=> ADP + 3-Phospho-D-glyceroyl phosphate (R01512, EC 2.7.2.3). Catalysed by phosphoglycerate kinase: ADFLV_2733.
5) 3-Phospho-D-glyceroyl phosphate <=> D-Glyceraldehyde 3-phosphate. D-Glyceraldehyde 3-phosphate + Orthophosphate + NAD+ <=> 3-Phospho-D-glyceroyl phosphate + NADH + H+ (R01061, EC 1.2.1.12). Catalysed by glyceraldehyde 3-phosphate dehydrogenase (phosphorylating): ADFLV_0188, gapA (ADFLV_2734).
6) D-Glyceraldehyde 3-phosphate <=> Glycerone phosphate (R01015, EC 5.3.1.1). Catalysed by triosephosphate isomerase (TIM): tpiA (ADFLV_2732).
7) Glycerone phosphate + D-Glyceraldehyde 3-phosphate <=> D-Fructose 1,6-bisphosphate. D-Fructose 1,6-bisphosphate <=> Glycerone phosphate + D-Glyceraldehyde 3-phosphate (R01068, EC 4.1.2.13). Catalysed by fructose-bisphosphate aldolase, class II: fbaA (ADFLV_0514).
8) D-Fructose 1,6-bisphosphate <=> D-Fructose 6-phosphate. D-Fructose 1,6-bisphosphate + H2O <=> D-Fructose 6-phosphate + Orthophosphate (R00762, EC 3.1.3.11). Catalysed by fructose-1,6-bisphosphatase I: fbp (ADFLV_1581).

Reaction sequence 11
1) GTP <=> Formamidopyrimidine nucleoside triphosphate. GTP + H2O <=> Formamidopyrimidine nucleoside triphosphate (R00428, EC 3.5.4.16). Catalysed by GTP cyclohydrolase IA: folE (ADFLV_2194); GTP cyclohydrolase I: ADFLV_2522.
2) Formamidopyrimidine nucleoside triphosphate <=> 2,5-Diaminopyrimidine nucleoside triphosphate. Formamidopyrimidine nucleoside triphosphate + H2O <=> 2,5-Diaminopyrimidine nucleoside triphosphate + Formate (R05046, EC 3.5.4.16). Catalysed by GTP cyclohydrolase IA: folE; GTP cyclohydrolase I: ADFLV_2522.
3) 2,5-Diaminopyrimidine nucleoside triphosphate <=> 2,5-Diamino-6-(5'-triphosphoryl-3',4'-trihydroxy-2'-oxopentyl)-amino-4-oxopyrimidine (R05048, EC 3.5.4.16). Catalysed by GTP cyclohydrolase IA: folE; GTP cyclohydrolase I: ADFLV_2522.
4) 2,5-Diamino-6-(5'-triphosphoryl-3',4'-trihydroxy-2'-oxopentyl)-amino-4-oxopyrimidine <=> 7,8-Dihydroneopterin 3'-triphosphate. 7,8-Dihydroneopterin 3'-triphosphate + H2O <=> 2,5-Diamino-6-(5'-triphosphoryl-3',4'-trihydroxy-2'-oxopentyl)-amino-4-oxopyrimidine (R04639, EC 3.5.4.16). Catalysed by GTP cyclohydrolase IA: folE; GTP cyclohydrolase I: ADFLV_2522.
5) 7,8-Dihydroneopterin 3'-triphosphate <=> 6-Carboxy-5,6,7,8-tetrahydropterin. 7,8-Dihydroneopterin 3'-triphosphate + H2O <=> 6-Carboxy-5,6,7,8-tetrahydropterin + Acetaldehyde + Triphosphate (R09959, EC 4.1.2.50). Catalysed by 6-pyruvoyltetrahydropterin/6-carboxytetrahydropterin synthase: ADFLV_2301, queD (ADFLV_2660).
6) 6-Carboxy-5,6,7,8-tetrahydropterin <=> 7-Carboxy-7-carbaguanine. 6-Carboxy-5,6,7,8-tetrahydropterin <=> 7-Carboxy-7-carbaguanine + Ammonia (R10002, EC 4.3.99.3). Catalysed by 7-carboxy-7-deazaguanine synthase: queE (ADFLV_2661).
7) 7-Carboxy-7-carbaguanine <=> 7-Cyano-7-carbaguanine. 2 ATP + Ammonia + 7-Carboxy-7-carbaguanine <=> 2 AMP + 2 Diphosphate + 7-Cyano-7-carbaguanine (R09978, EC 6.3.4.20). Catalysed by 7-cyano-7-deazaguanine synthase: queC (ADFLV_2659).
8) 7-Cyano-7-carbaguanine <=> 7-Aminomethyl-7-carbaguanine. 7-Aminomethyl-7-carbaguanine + 2 NADP+ <=> 7-Cyano-7-carbaguanine + 2 NADPH + 2 H+ (R07605, EC 1.7.1.13). Catalysed by 7-cyano-7-deazaguanine reductase: queF (ADFLV_0005).

Reaction sequence 12
1) Phosphoenolpyruvate + D-Erythrose 4-phosphate <=> 2-Dehydro-3-deoxy-D-arabino-heptonate 7-phosphate. Phosphoenolpyruvate + D-Erythrose 4-phosphate + H2O <=> 2-Dehydro-3-deoxy-D-arabino-heptonate 7-phosphate + Orthophosphate (R01826, EC 2.5.1.54). Catalysed by 3-deoxy-7-phosphoheptulonate synthase: aroG (ADFLV_0373).
2) 2-Dehydro-3-deoxy-D-arabino-heptonate 7-phosphate <=> 3-Dehydroquinate. 2-Dehydro-3-deoxy-D-arabino-heptonate 7-phosphate <=> 3-Dehydroquinate + Orthophosphate (R03083, EC 4.2.3.4). Catalysed by 3-dehydroquinate synthase: aroB (ADFLV_1765).
3) 3-Dehydroquinate <=> 3-Dehydroshikimate. 3-Dehydroquinate <=> 3-Dehydroshikimate + H2O (R03084, EC 4.2.1.10). Catalysed by 3-dehydroquinate dehydratase II: aroD (ADFLV_0634).
4) 3-Dehydroshikimate <=> Shikimate. Shikimate + NADP+ <=> 3-Dehydroshikimate + NADPH + H+ (R02413, EC 1.1.1.25). Catalysed by shikimate dehydrogenase: aroE (ADFLV_1469).
5) Shikimate <=> Shikimate 3-phosphate. ATP + Shikimate <=> ADP + Shikimate 3-phosphate (R02412, EC 2.7.1.71). Catalysed by shikimate kinase: aroK (ADFLV_0524).
6) Shikimate 3-phosphate <=> 5-O-(1-Carboxyvinyl)-3-phosphoshikimate. Phosphoenolpyruvate + Shikimate 3-phosphate <=> Orthophosphate + 5-O-(1-Carboxyvinyl)-3-phosphoshikimate (R03460, EC 2.5.1.19). Catalysed by 3-phosphoshikimate 1-carboxyvinyltransferase: aroA (ADFLV_2669).
7) 5-O-(1-Carboxyvinyl)-3-phosphoshikimate <=> Chorismate. 5-O-(1-Carboxyvinyl)-3-phosphoshikimate <=> Chorismate + Orthophosphate (R01714, EC 4.2.3.5). Catalysed by chorismate synthase: aroC (ADFLV_2142).

Reaction sequence 13
1) Oxaloacetate + Acetyl-CoA <=> Citrate. Citrate + CoA <=> Acetyl-CoA + H2O + Oxaloacetate (R00351, EC 2.3.3.1, 2.3.3.5). Catalysed by citrate synthase: gltA (ADFLV_0467); 2-methylcitrate synthase: prpC (ADFLV_0436).
2) Citrate <=> Isocitrate. Citrate <=> cis-Aconitate + H2O (R01325, EC 4.2.1.3). Catalysed by aconitate hydratase 2 / 2-methylisocitrate dehydratase: acnB (ADFLV_1954). Then: Isocitrate <=> cis-Aconitate + H2O (R01900, EC 4.2.1.3). Catalysed by aconitate hydratase 2 / 2-methylisocitrate dehydratase: acnB. Alternatively: Citrate <=> Isocitrate (R01324, EC 4.2.1.3). Catalysed by aconitate hydratase 2 / 2-methylisocitrate dehydratase: acnB.
3) Isocitrate <=> 2-Oxoglutarate. Isocitrate + NADP+ <=> Oxalosuccinate + NADPH + H+ (R01899, EC 1.1.1.42). Catalysed by isocitrate dehydrogenase: icd (ADFLV_1388). Then: Oxalosuccinate <=> 2-Oxoglutarate + CO2 (R00268, EC 1.1.1.42). Catalysed by isocitrate dehydrogenase: icd. Alternatively: Isocitrate + NADP+ <=> 2-Oxoglutarate + CO2 + NADPH + H+ (R00267, EC 1.1.1.42). Catalysed by isocitrate dehydrogenase: icd.

Reaction sequence 14
1) D-Fructose 6-phosphate <=> D-Glucosamine 6-phosphate. L-Glutamine + D-Fructose 6-phosphate <=> L-Glutamate + D-Glucosamine 6-phosphate (R00768, EC 2.6.1.16). Catalysed by glutamine---fructose-6-phosphate transaminase (isomerizing): glmS (ADFLV_0595).
2) D-Glucosamine 6-phosphate <=> alpha-D-Glucosamine 1-phosphate. alpha-D-Glucosamine 1-phosphate <=> D-Glucosamine 6-phosphate (R02060, EC 5.4.2.10). Catalysed by phosphoglucosamine mutase: glmM (ADFLV_0257).
3) alpha-D-Glucosamine 1-phosphate <=> N-Acetyl-alpha-D-glucosamine 1-phosphate. Acetyl-CoA + alpha-D-Glucosamine 1-phosphate <=> CoA + N-Acetyl-alpha-D-glucosamine 1-phosphate (R05332, EC 2.3.1.157). Catalysed by bifunctional UDP-N-acetylglucosamine pyrophosphorylase / glucosamine-1-phosphate N-acetyltransferase: glmU (ADFLV_2809).
4) N-Acetyl-alpha-D-glucosamine 1-phosphate <=> UDP-N-acetyl-alpha-D-glucosamine. UTP + N-Acetyl-alpha-D-glucosamine 1-phosphate <=> Diphosphate + UDP-N-acetyl-alpha-D-glucosamine (R00416, EC 2.7.7.23). Catalysed by bifunctional UDP-N-acetylglucosamine pyrophosphorylase / glucosamine-1-phosphate N-acetyltransferase: glmU.
5) UDP-N-acetyl-alpha-D-glucosamine <=> UDP-N-acetyl-3-(1-carboxyvinyl)-D-glucosamine. Phosphoenolpyruvate + UDP-N-acetyl-alpha-D-glucosamine <=> UDP-N-acetyl-3-(1-carboxyvinyl)-D-glucosamine + Orthophosphate (R00660, EC 2.5.1.7). Catalysed by UDP-N-acetylglucosamine 1-carboxyvinyltransferase: murA (ADFLV_2426).
6) UDP-N-acetyl-3-(1-carboxyvinyl)-D-glucosamine <=> UDP-N-acetylmuramate. UDP-N-acetylmuramate + NAD+ <=> UDP-N-acetyl-3-(1-carboxyvinyl)-D-glucosamine + NADH + H+ (R03191, EC 1.3.1.98). Catalysed by UDP-N-acetylmuramate dehydrogenase: murB (ADFLV_2846). Alternatively: UDP-N-acetylmuramate + NADP+ <=> UDP-N-acetyl-3-(1-carboxyvinyl)-D-glucosamine + NADPH + H+ (R03192, EC 1.3.1.98). Catalysed by UDP-N-acetylmuramate dehydrogenase: murB.

Reaction sequence 15
1) Chorismate <=> Anthranilate. Chorismate + Ammonia <=> Anthranilate + Pyruvate + H2O (R00985, EC 4.1.3.27). Catalysed by anthranilate synthase component I: trpE (ADFLV_0804); anthranilate synthase component II: trpG (ADFLV_2615). Alternatively: Chorismate + L-Glutamine <=> Anthranilate + Pyruvate + L-Glutamate (R00986, EC 4.1.3.27). Catalysed by anthranilate synthase component I: trpE; anthranilate synthase component II: trpG.
2) Anthranilate <=> N-(5-Phospho-D-ribosyl)anthranilate. N-(5-Phospho-D-ribosyl)anthranilate + Diphosphate <=> Anthranilate + 5-Phospho-alpha-D-ribose 1-diphosphate (R01073, EC 2.4.2.18). Catalysed by anthranilate phosphoribosyltransferase: ADFLV_0505, trpD (ADFLV_1659).
3) N-(5-Phospho-D-ribosyl)anthranilate <=> 1-(2-Carboxyphenylamino)-1-deoxy-D-ribulose 5-phosphate (R03509, EC 5.3.1.24). Catalysed by phosphoribosylanthranilate isomerase: trpF (ADFLV_1025).
4) 1-(2-Carboxyphenylamino)-1-deoxy-D-ribulose 5-phosphate <=> Indoleglycerol phosphate. 1-(2-Carboxyphenylamino)-1-deoxy-D-ribulose 5-phosphate <=> Indoleglycerol phosphate + CO2 + H2O (R03508, EC 4.1.1.48). Catalysed by indole-3-glycerol phosphate synthase: trpC (ADFLV_1035).
5) Indoleglycerol phosphate <=> L-Tryptophan. L-Serine + Indoleglycerol phosphate <=> L-Tryptophan + D-Glyceraldehyde 3-phosphate + H2O (R02722, EC 4.2.1.20). Catalysed by tryptophan synthase alpha chain: trpA (ADFLV_2345); tryptophan synthase beta chain: trpB1 (ADFLV_0844), trpB2 (ADFLV_1677).

Reaction sequence 16 (genes listed for only part of it)
1) AMP <=> IMP. Reaction R00181. No gene is listed for this step.
2) IMP <=> Inosine. IMP + H2O <=> Inosine + Orthophosphate (R01126, EC 3.1.3.5). Catalysed by 5'-nucleotidase: ADFLV_2145; 5'/3'-nucleotidase: umpG (ADFLV_2895).
3) From the substrate of step 1: AMP <=> Adenosine. AMP + H2O <=> Adenosine + Orthophosphate (R00183, EC 3.1.3.5). Catalysed by 5'-nucleotidase: ADFLV_2145; 5'/3'-nucleotidase: umpG.
4) Adenosine <=> Inosine. Adenosine + H2O <=> Inosine + Ammonia (R01560, EC 3.5.4.4). Catalysed by purine-nucleoside/S-methyl-5'-thioadenosine phosphorylase / adenosine deaminase: ADFLV_1471.
5) Inosine <=> Hypoxanthine. Inosine + Orthophosphate <=> Hypoxanthine + alpha-D-Ribose 1-phosphate (R01863, EC 2.4.2.1). Catalysed by purine-nucleoside/S-methyl-5'-thioadenosine phosphorylase / adenosine deaminase: ADFLV_1471; purine/pyrimidine-nucleoside phosphorylase: ADFLV_0887, ADFLV_1876.
6) Hypoxanthine <=> Xanthine. Hypoxanthine + NAD+ + H2O <=> Xanthine + NADH + H+ (R01768, EC 1.17.1.4). Catalysed by xanthine dehydrogenase small subunit: xdeA (ADFLV_0980); xanthine dehydrogenase large subunit: xdeB (ADFLV_0981).
7) Xanthine <=> Urate. Xanthine + NAD+ + H2O <=> Urate + NADH + H+ (R02103, EC 1.17.1.4). Catalysed by xanthine dehydrogenase small subunit: xdeA; xanthine dehydrogenase large subunit: xdeB.

Reaction sequence 17
1) L-Glutamate <=> N-Acetyl-L-glutamate. Acetyl-CoA + L-Glutamate <=> CoA + N-Acetyl-L-glutamate (R00259, EC 2.3.1.1). Catalysed by amino-acid N-acetyltransferase: ADFLV_1196; glutamate N-acetyltransferase / amino-acid N-acetyltransferase: argJ (ADFLV_2369).
2) N-Acetyl-L-glutamate <=> N-Acetyl-L-glutamate 5-phosphate. ATP + N-Acetyl-L-glutamate <=> ADP + N-Acetyl-L-glutamate 5-phosphate (R02649, EC 2.7.2.8). Catalysed by acetylglutamate kinase: argB (ADFLV_2650).
3) N-Acetyl-L-glutamate 5-phosphate <=> N-Acetyl-L-glutamate 5-semialdehyde. N-Acetyl-L-glutamate 5-semialdehyde + Orthophosphate + NADP+ <=> N-Acetyl-L-glutamate 5-phosphate + NADPH + H+ (R03443, EC 1.2.1.38). Catalysed by N-acetyl-gamma-glutamyl-phosphate reductase: argCII (ADFLV_1198).
4) N-Acetyl-L-glutamate 5-semialdehyde <=> N-Acetylornithine. N-Acetylornithine + 2-Oxoglutarate <=> N-Acetyl-L-glutamate 5-semialdehyde + L-Glutamate (R02283, EC 2.6.1.11). Catalysed by acetylornithine/N-succinyldiaminopimelate aminotransferase: argD, argDII.
5) N-Acetylornithine <=> L-Ornithine. N-Acetylornithine + L-Glutamate <=> L-Ornithine + N-Acetyl-L-glutamate (R02282, EC 2.3.1.35). Catalysed by glutamate N-acetyltransferase / amino-acid N-acetyltransferase: argJ.

Reaction sequence 18
1) IMP <=> Xanthosine 5'-phosphate. IMP + NAD+ + H2O <=> Xanthosine 5'-phosphate + NADH + H+ (R01130, EC 1.1.1.205). Catalysed by IMP dehydrogenase: guaB (ADFLV_1818).
2) Xanthosine 5'-phosphate <=> GMP. ATP + Xanthosine 5'-phosphate + Ammonia <=> AMP + Diphosphate + GMP (R01230, EC 6.3.5.2). Catalysed by GMP synthase (glutamine-hydrolysing): guaA (ADFLV_1094), ADFLV_1147. Alternatively: ATP + Xanthosine 5'-phosphate + L-Glutamine + H2O <=> AMP + Diphosphate + GMP + L-Glutamate (R01231, EC 6.3.5.2). Catalysed by GMP synthase (glutamine-hydrolysing): guaA, ADFLV_1147.
3) GMP <=> GDP. ATP + GMP <=> ADP + GDP (R00332, EC 2.7.4.8). Catalysed by guanylate kinase: gmk (ADFLV_0677).
4) GDP <=> GTP. ATP + GDP <=> ADP + GTP (R00330, EC 2.7.4.6). Catalysed by nucleoside-diphosphate kinase: ndk.

Reaction sequence 19
1) UMP <=> UDP. ATP + UMP <=> ADP + UDP (R00158, EC 2.7.4.22). Catalysed by uridylate kinase: pyrH (ADFLV_0800).
2) UDP <=> UTP. ATP + UDP <=> ADP + UTP (R00156, EC 2.7.4.6). Catalysed by nucleoside-diphosphate kinase: ndk.
3) UTP <=> CTP. ATP + UTP + Ammonia <=> ADP + Orthophosphate + CTP (R00571, EC 6.3.4.2). Catalysed by CTP synthase: pyrG (ADFLV_2887). Alternatively: ATP + UTP + L-Glutamine + H2O <=> ADP + Orthophosphate + CTP + L-Glutamate (R00573, EC 6.3.4.2). Catalysed by CTP synthase: pyrG.
4) CTP <=> CDP. ATP + CDP <=> ADP + CTP (R00570, EC 2.7.4.6). Catalysed by nucleoside-diphosphate kinase: ndk.

Reaction sequence 20
1) L-Aspartate <=> 4-Phospho-L-aspartate. Reaction R00480 (lysC), as in step 1 of reaction sequence 7.
2) 4-Phospho-L-aspartate <=> L-Aspartate 4-semialdehyde. Reaction R02291 (asd), as in step 2 of reaction sequence 7.
3) L-Aspartate 4-semialdehyde <=> L-2,4-Diaminobutanoate. L-Glutamate + L-Aspartate 4-semialdehyde <=> 2-Oxoglutarate + L-2,4-Diaminobutanoate (R06977, EC 2.6.1.76). Catalysed by diaminobutyrate-2-oxoglutarate transaminase: ectB (ADFLV_2191).
4) L-2,4-Diaminobutanoate <=> N(gamma)-Acetyldiaminobutyrate. L-2,4-Diaminobutanoate + Acetyl-CoA <=> N(gamma)-Acetyldiaminobutyrate + CoA (R06978, EC 2.3.1.178). Catalysed by L-2,4-diaminobutyric acid acetyltransferase: ectA (ADFLV_2190).
5) N(gamma)-Acetyldiaminobutyrate <=> Ectoine. N(gamma)-Acetyldiaminobutyrate <=> H2O + Ectoine (R06979, EC 4.2.1.108). Catalysed by L-ectoine synthase: ectC (ADFLV_2192).

Reaction sequence 21
1) Sedoheptulose 7-phosphate <=> D-glycero-beta-D-manno-Heptose 7-phosphate (R05645, EC 5.3.1.28). Catalysed by D-sedoheptulose 7-phosphate isomerase: gmhA (ADFLV_2376).
2) D-glycero-beta-D-manno-Heptose 7-phosphate <=> D-glycero-beta-D-manno-Heptose 1,7-bisphosphate. ATP + D-glycero-beta-D-manno-Heptose 7-phosphate <=> ADP + D-glycero-beta-D-manno-Heptose 1,7-bisphosphate (R05646, EC 2.7.1.167). Catalysed by D-beta-D-heptose 7-phosphate kinase / D-beta-D-heptose 1-phosphate adenosyltransferase: waaE (ADFLV_2375).
3) D-glycero-beta-D-manno-Heptose 1,7-bisphosphate <=> D-glycero-beta-D-manno-Heptose 1-phosphate. D-glycero-beta-D-manno-Heptose 1,7-bisphosphate + H2O <=> D-glycero-beta-D-manno-Heptose 1-phosphate + Orthophosphate (R05647, EC 3.1.3.82). Catalysed by D-glycero-D-manno-heptose 1,7-bisphosphate phosphatase: ADFLV_2373.
4) D-glycero-beta-D-manno-Heptose 1-phosphate <=> ADP-D-glycero-beta-D-manno-heptose. ATP + D-glycero-beta-D-manno-Heptose 1-phosphate <=> Diphosphate + ADP-D-glycero-beta-D-manno-heptose (R05644, EC 2.7.7.70). Catalysed by D-beta-D-heptose 7-phosphate kinase / D-beta-D-heptose 1-phosphate adenosyltransferase: waaE.
5) ADP-D-glycero-beta-D-manno-heptose <=> ADP-L-glycero-beta-D-manno-heptose (R05176, EC 5.1.3.20). Catalysed by ADP-L-glycero-D-manno-heptose 6-epimerase: waaD (ADFLV_2374).

Reaction sequence 22
1) L-Aspartate <=> Iminoaspartate. L-Aspartate + Oxygen <=> Iminoaspartate + Hydrogen peroxide (R00481, EC 1.4.3.16). Catalysed by L-aspartate oxidase: nadB (ADFLV_1092).
2) Iminoaspartate <=> Quinolinate. Quinolinate + 2 H2O + Orthophosphate <=> Iminoaspartate + Glycerone phosphate (R04292, EC 2.5.1.72). Catalysed by quinolinate synthase: nadA (ADFLV_2685).
3) Quinolinate <=> Nicotinate D-ribonucleotide. Nicotinate D-ribonucleotide + Diphosphate + CO2 <=> Quinolinate + 5-Phospho-alpha-D-ribose 1-diphosphate (R03348, EC 2.4.2.19). Catalysed by nicotinate-nucleotide pyrophosphorylase (carboxylating): nadC (ADFLV_2684).
4) Nicotinate D-ribonucleotide <=> Deamino-NAD+. ATP + Nicotinate D-ribonucleotide <=> Diphosphate + Deamino-NAD+ (R03005, EC 2.7.7.18). Catalysed by nicotinate-nucleotide adenylyltransferase: nadD (ADFLV_2735).
5) Deamino-NAD+ <=> NAD+. ATP + Deamino-NAD+ + Ammonia <=> AMP + Diphosphate + NAD+ (R00189, EC 6.3.1.5). Catalysed by NAD+ synthase: nadE (ADFLV_1632).

Reaction sequence 23
1) L-Valine <=> 3-Methyl-2-oxobutanoic acid. Reaction R01214 (ilvE), as in step 5 of reaction sequence 4.
2) 3-Methyl-2-oxobutanoic acid <=> 2-Dehydropantoate. 5,10-Methylenetetrahydrofolate + 3-Methyl-2-oxobutanoic acid + H2O <=> Tetrahydrofolate + 2-Dehydropantoate (R01226, EC 2.1.2.11). Catalysed by 3-methyl-2-oxobutanoate hydroxymethyltransferase: panB (ADFLV_2348).
3) 2-Dehydropantoate <=> (R)-Pantoate. (R)-Pantoate + NADP+ <=> 2-Dehydropantoate + NADPH + H+ (R02472, EC 1.1.1.169). Catalysed by 2-dehydropantoate 2-reductase: panE (ADFLV_2724).
4) New starting compound: L-Aspartate <=> beta-Alanine. L-Aspartate <=> beta-Alanine + CO2 (R00489, EC 4.1.1.11). Catalysed by aspartate 1-decarboxylase: panD (ADFLV_0579).
5) (R)-Pantoate + beta-Alanine <=> Pantothenate. ATP + (R)-Pantoate + beta-Alanine <=> AMP + Diphosphate + Pantothenate (R02473, EC 6.3.2.1). Catalysed by pantoate--beta-alanine ligase: panC (ADFLV_0365).

Reaction sequence 24
1) D-Fructose 6-phosphate + D-Glyceraldehyde 3-phosphate <=> D-Erythrose 4-phosphate + D-Xylulose 5-phosphate (R01067, EC 2.2.1.1). Catalysed by transketolase: tkt (ADFLV_0318).
2) D-Erythrose 4-phosphate + D-Fructose 6-phosphate <=> Sedoheptulose 7-phosphate + D-Glyceraldehyde 3-phosphate. Sedoheptulose 7-phosphate + D-Glyceraldehyde 3-phosphate <=> D-Erythrose 4-phosphate + D-Fructose 6-phosphate (R08575, EC 2.2.1.2). Catalysed by transaldolase: tal (ADFLV_0372).
3) Sedoheptulose 7-phosphate + D-Glyceraldehyde 3-phosphate <=> D-Ribose 5-phosphate + D-Xylulose 5-phosphate (R01641, EC 2.2.1.1). Catalysed by transketolase: tkt.
4) D-Xylulose 5-phosphate <=> D-Ribulose 5-phosphate. D-Ribulose 5-phosphate <=> D-Xylulose 5-phosphate (R01529, EC 5.1.3.1). Catalysed by ribulose-phosphate 3-epimerase: rpe (ADFLV_1024).
5) D-Ribulose 5-phosphate <=> D-Ribose 5-phosphate. D-Ribose 5-phosphate <=> D-Ribulose 5-phosphate (R01056, EC 5.3.1.6). Catalysed by ribose 5-phosphate isomerase B: rpiB (ADFLV_0788).

Reaction sequence 25
1) Pantothenate <=> D-4'-Phosphopantothenate. ATP + Pantothenate <=> ADP + D-4'-Phosphopantothenate (R03018, EC 2.7.1.33). Catalysed by type III pantothenate kinase: coaX (ADFLV_0481).
2) D-4'-Phosphopantothenate <=> (R)-4'-Phosphopantothenoyl-L-cysteine. CTP + D-4'-Phosphopantothenate + L-Cysteine <=> CMP + Diphosphate + (R)-4'-Phosphopantothenoyl-L-cysteine (R04231, EC 6.3.2.5). Catalysed by phosphopantothenoylcysteine decarboxylase / phosphopantothenate---cysteine ligase: dfp (ADFLV_2808).
3) (R)-4'-Phosphopantothenoyl-L-cysteine <=> Pantetheine 4'-phosphate. (R)-4'-Phosphopantothenoyl-L-cysteine <=> Pantetheine 4'-phosphate + CO2 (R03269, EC 4.1.1.36). Catalysed by phosphopantothenoylcysteine decarboxylase / phosphopantothenate---cysteine ligase: dfp.
4) Pantetheine 4'-phosphate <=> Dephospho-CoA. ATP + Pantetheine 4'-phosphate <=> Diphosphate + Dephospho-CoA (R03035, EC 2.7.7.3). Catalysed by pantetheine-phosphate adenylyltransferase: coaD (ADFLV_1181).
5) Dephospho-CoA <=> CoA. ATP + Dephospho-CoA <=> ADP + CoA (R00130, EC 2.7.1.24). Catalysed by dephospho-CoA kinase: coaE (ADFLV_0185).

Reaction sequence 26
1) Pimeloyl-[acyl-carrier protein] <=> 8-Amino-7-oxononanoate. Pimeloyl-[acyl-carrier protein] + L-Alanine <=> 8-Amino-7-oxononanoate + Acyl-carrier protein + CO2 (R10124, EC 2.3.1.47). Catalysed by 8-amino-7-oxononanoate synthase: bioF (ADFLV_0402).
2) New starting compound: Pimeloyl-CoA <=> 8-Amino-7-oxononanoate. Pimeloyl-CoA + L-Alanine <=> 8-Amino-7-oxononanoate + CoA + CO2 (R03210, EC 2.3.1.47). Catalysed by 8-amino-7-oxononanoate synthase: bioF.
3) 8-Amino-7-oxononanoate <=> 7,8-Diaminononanoate. S-Adenosyl-L-methionine + 8-Amino-7-oxononanoate <=> S-Adenosyl-4-methylthio-2-oxobutanoate + 7,8-Diaminononanoate (R03231, EC 2.6.1.62). Catalysed by adenosylmethionine---8-amino-7-oxononanoate aminotransferase: bioA (ADFLV_2182).
4) 7,8-Diaminononanoate <=> Dethiobiotin. ATP + 7,8-Diaminononanoate + CO2 <=> ADP + Orthophosphate + Dethiobiotin (R03182, EC 6.3.3.3). Catalysed by dethiobiotin synthetase: bioD (ADFLV_2465).
5) Dethiobiotin <=> Biotin. Dethiobiotin + Sulfur donor + 2 S-Adenosyl-L-methionine + 2 e- + 2 H+ <=> Biotin + 2 L-Methionine + 2 5'-Deoxyadenosine (R01078, EC 2.8.1.6). Catalysed by biotin synthase: bioB (ADFLV_2843).

Reaction sequence 27
1) GTP <=> (8S)-3',8-Cyclo-7,8-dihydroguanosine 5'-triphosphate. GTP + S-Adenosyl-L-methionine + Reduced acceptor <=> (8S)-3',8-Cyclo-7,8-dihydroguanosine 5'-triphosphate + 5'-Deoxyadenosine + L-Methionine + Acceptor (R09394, EC 4.1.99.22). Catalysed by GTP 3',8-cyclase: moaA (ADFLV_0506).
2) (8S)-3',8-Cyclo-7,8-dihydroguanosine 5'-triphosphate <=> Precursor Z. (8S)-3',8-Cyclo-7,8-dihydroguanosine 5'-triphosphate + H2O <=> Precursor Z + Diphosphate (R11372, EC 4.6.1.17). Catalysed by cyclic pyranopterin monophosphate synthase: moaC (ADFLV_2898).
3) Precursor Z <=> Molybdopterin. Precursor Z + 2 Thiocarboxy-[sulfur-carrier protein] <=> Molybdopterin + 2 Sulfur-carrier protein (R09395, EC 2.8.1.12). Catalysed by molybdopterin synthase catalytic subunit: moaE (ADFLV_2600).
4) Molybdopterin <=> Adenylated molybdopterin. ATP + Molybdopterin <=> Diphosphate + Adenylated molybdopterin (R09726, EC 2.7.7.75). Catalysed by molybdopterin adenylyltransferase: mogA (ADFLV_1760).
5) Adenylated molybdopterin <=> Molybdoenzyme molybdenum cofactor. Adenylated molybdopterin + Molybdate <=> Molybdoenzyme molybdenum cofactor + AMP + H2O (R09735, EC 2.10.1.1). Catalysed by molybdopterin molybdotransferase: moeA1 (ADFLV_1528), moeA2 (ADFLV_2658).

Reaction sequence 28
1) Chorismate <=> 3-[(1-Carboxyvinyl)oxy]benzoate. Chorismate <=> 3-[(1-Carboxyvinyl)oxy]benzoate + H2O (R10666, EC 4.2.1.151). Catalysed by chorismate dehydratase: mqnA2 (ADFLV_2602).
2) 3-[(1-Carboxyvinyl)oxy]benzoate <=> 6-Amino-6-deoxyfutalosine. S-Adenosyl-L-methionine + 3-[(1-Carboxyvinyl)oxy]benzoate + H2O <=> 6-Amino-6-deoxyfutalosine + L-Methionine + HCO3- (R10667, EC 2.5.1.120). Catalysed by aminodeoxyfutalosine synthase: ADFLV_0399.
3) 6-Amino-6-deoxyfutalosine <=> Dehypoxanthine futalosine. 6-Amino-6-deoxyfutalosine + H2O <=> Dehypoxanthine futalosine + Adenine (R10668, EC 3.2.2.30). Catalysed by adenosylhomocysteine/aminodeoxyfutalosine nucleosidase: pfs (ADFLV_2112).
4) Dehypoxanthine futalosine <=> Cyclic dehypoxanthine futalosine. Dehypoxanthine futalosine + S-Adenosyl-L-methionine <=> Cyclic dehypoxanthine futalosine + 5'-Deoxyadenosine + L-Methionine (R08588, EC 1.21.98.1). Catalysed by cyclic dehypoxanthinyl futalosine synthase: mqnC (ADFLV_1573).
5) Cyclic dehypoxanthine futalosine <=> 1,4-Dihydroxy-6-naphthoate. Cyclic dehypoxanthine futalosine <=> 1,4-Dihydroxy-6-naphthoate + Glycerone (R08589, EC 4.1.99.29). Catalysed by 5,8-dihydroxy-2-naphthoate synthase: mqnD (ADFLV_2847).

Reaction sequence 29
1) IMP <=> N6-(1,2-Dicarboxyethyl)-AMP. GTP + IMP + L-Aspartate <=> GDP + Orthophosphate + N6-(1,2-Dicarboxyethyl)-AMP (R01135, EC 6.3.4.4). Catalysed by adenylosuccinate synthase: purA (ADFLV_0196).
2) N6-(1,2-Dicarboxyethyl)-AMP <=> AMP. N6-(1,2-Dicarboxyethyl)-AMP <=> Fumarate + AMP (R01083, EC 4.3.2.2). Catalysed by adenylosuccinate lyase: purB (ADFLV_0088).
3) AMP <=> ADP. ATP + AMP <=> 2 ADP (R00127, EC 2.7.4.3). Catalysed by adenylate kinase: adkII (ADFLV_0933), adk (ADFLV_0934).
4) ADP <=> ATP. ATP + NDP <=> ADP + Nucleoside triphosphate (R00331, EC 2.7.4.6). Catalysed by nucleoside-diphosphate kinase: ndk.

Reaction sequence 30
1) D-Ribulose 5-phosphate <=> D-Arabinose 5-phosphate. D-Arabinose 5-phosphate <=> D-Ribulose 5-phosphate (R01530, EC 5.3.1.13). Catalysed by arabinose-5-phosphate isomerase: kpsF (ADFLV_0138).
2) D-Arabinose 5-phosphate <=> 3-Deoxy-D-manno-octulosonate 8-phosphate. 3-Deoxy-D-manno-octulosonate 8-phosphate + Orthophosphate <=> Phosphoenolpyruvate + D-Arabinose 5-phosphate + H2O (R03254, EC 2.5.1.55). Catalysed by 2-dehydro-3-deoxyphosphooctonate aldolase (KDO 8-P synthase): kdsA (ADFLV_2421).
3) 3-Deoxy-D-manno-octulosonate 8-phosphate <=> 3-Deoxy-D-manno-octulosonate. 3-Deoxy-D-manno-octulosonate 8-phosphate + H2O <=> 3-Deoxy-D-manno-octulosonate + Orthophosphate (R03350, EC 3.1.3.45). Catalysed by 3-deoxy-D-manno-octulosonate 8-phosphate phosphatase (KDO 8-P phosphatase): kdsC (ADFLV_1192).
4) 3-Deoxy-D-manno-octulosonate <=> CMP-3-deoxy-D-manno-octulosonate. CTP + 3-Deoxy-D-manno-octulosonate <=> Diphosphate + CMP-3-deoxy-D-manno-octulosonate (R03351, EC 2.7.7.38). Catalysed by 3-deoxy-manno-octulosonate cytidylyltransferase (CMP-KDO synthetase): kdsB (ADFLV_1654).

Reaction sequence 31
1) Nitrate <=> Nitrite. Nitrite + H2O + 2 Oxidized ferredoxin <=> Nitrate + 2 Reduced ferredoxin (R00791, EC 1.7.7.2). Catalysed by ferredoxin-nitrate reductase: narB (ADFLV_1402). Alternatively: Nitrite + Acceptor + H2O <=> Nitrate + Reduced acceptor (R00798, EC 1.7.99.-). Catalysed by nitrate reductase (cytochrome): napA (ADFLV_0500); nitrate reductase (cytochrome), electron transfer subunit: napB (ADFLV_0497).
2) Nitrite <=> Ammonia. Ammonia + 3 NAD+ + 2 H2O <=> Nitrite + 3 NADH + 3 H+ (R00787, EC 1.7.1.4). Catalysed by nitrite reductase [NAD(P)H] small subunit: nirD (ADFLV_1400); nitrite reductase [NAD(P)H] large subunit: nirB (ADFLV_1401). Alternatively: Ammonia + 3 NADP+ + 2 H2O <=> Nitrite + 3 NADPH + 3 H+ (R00789, EC 1.7.1.4). Catalysed by nitrite reductase [NAD(P)H] small subunit: nirD; nitrite reductase [NAD(P)H] large subunit: nirB.

Reaction sequence 32
1) 3-Methyl-2-oxobutanoic acid + Acetyl-CoA <=> alpha-Isopropylmalate. alpha-Isopropylmalate + CoA <=> Acetyl-CoA + 3-Methyl-2-oxobutanoic acid + H2O (R01213, EC 2.3.3.13). Catalysed by 2-isopropylmalate synthase: leuA (ADFLV_0608), leuAII (ADFLV_2099).
2) alpha-Isopropylmalate => (2R,3S)-3-Isopropylmalate. alpha-Isopropylmalate <=> 2-Isopropylmaleate + H2O (R03968, EC 4.2.1.33). Catalysed by 3-isopropylmalate/(R)-2-methylmalate dehydratase large subunit: leuC (ADFLV_0259); 3-isopropylmalate/(R)-2-methylmalate dehydratase small subunit: leuD (ADFLV_1871). Then: (2R,3S)-3-Isopropylmalate <=> 2-Isopropylmaleate + H2O (R04001, EC 4.2.1.33). Catalysed by 3-isopropylmalate/(R)-2-methylmalate dehydratase large subunit: leuC; 3-isopropylmalate/(R)-2-methylmalate dehydratase small subunit: leuD.
3) (2R,3S)-3-Isopropylmalate <=> 4-Methyl-2-oxopentanoate. (2R,3S)-3-Isopropylmalate + NAD+ <=> (2S)-2-Isopropyl-3-oxosuccinate + NADH + H+ (R04426, EC 1.1.1.85). Catalysed by 3-isopropylmalate dehydrogenase: leuB1 (ADFLV_1827), leuB2 (ADFLV_2574). Then: 4-Methyl-2-oxopentanoate + CO2 <=> (2S)-2-Isopropyl-3-oxosuccinate (R01652). Non-enzymatic.

Reaction sequence 33 (genes listed for only part of it)
1) Acetyl-CoA <=> Malonyl-CoA. ATP + Acetyl-CoA + HCO3- <=> ADP + Orthophosphate + Malonyl-CoA (R00742, EC 6.4.1.2). Catalysed by acetyl-CoA carboxylase, biotin carboxylase subunit: accC (ADFLV_0123); acetyl-CoA carboxylase carboxyl transferase subunit alpha: accA (ADFLV_2665); acetyl-CoA carboxylase carboxyl transferase subunit beta: accD (ADFLV_0599); acetyl-CoA carboxylase biotin carboxyl carrier protein: accB (ADFLV_0122).
2) Malonyl-CoA <=> Malonyl-[acyl-carrier protein]. Malonyl-CoA + Acyl-carrier protein <=> CoA + Malonyl-[acyl-carrier protein] (R01626, EC 2.3.1.39). Catalysed by [acyl-carrier-protein] S-malonyltransferase: fabD (ADFLV_2113).
3) From the substrate of step 1: Acetyl-CoA <=> Acetyl-[acyl-carrier protein]. Reaction R01624. No gene is listed for this step.
4) Acetyl-[acyl-carrier protein] + Malonyl-[acyl-carrier protein] <=> Acetoacetyl-[acp]. Reaction R04355 (fabF), as in step 1 of reaction sequence 1.
* Alternative to steps 3-4: Acetyl-CoA + Malonyl-[acyl-carrier protein] <=> Acetoacetyl-[acp]. Acetyl-CoA + Malonyl-[acyl-carrier protein] <=> Acetoacetyl-[acp] + CoA + CO2 (R10707, EC 2.3.1.180). Catalysed by 3-oxoacyl-[acyl-carrier-protein] synthase III: fabH (ADFLV_0418), ADFLV_2831.

Name of this pathway: Metabolic pathways - Arcobacter defluvii
KEGG pathway adz01100
